# Toluene degradation - Rhodococcus sp. JVH1
KEGG pathway rhoj00623
Organism: Rhodococcus sp. JVH1 (Prokaryotes > Bacteria > Actinomycetota > Rhodococcus)
Genes are placed on KEGG's reference pathway by orthology. The organism may not use every step.
Only part of this genome's gene assignments is listed here.
Class: Metabolism > Xenobiotics biodegradation and metabolism

## Toluene degradation, toluene => benzoate (module M00538, partly present)
(1) Toluene => Benzyl alcohol. Benzyl alcohol + 2 Oxidized ferredoxin + H2O <=> Toluene + Oxygen + 2 Reduced ferredoxin + 2 H+ (R02550, EC 1.14.13.-). Catalysed by toluene monooxygenase system protein B: isoB (JVH1_41530); toluene monooxygenase system ferredoxin subunit: isoC (JVH1_41525); toluene monooxygenase system protein D: isoD (JVH1_41520); toluene monooxygenase system protein E: isoE (JVH1_41515).
(2) Benzyl alcohol => Benzaldehyde. Benzyl alcohol + NAD+ <=> Benzaldehyde + NADH + H+ (R01763, EC 1.1.1.90). Catalysed by aryl-alcohol dehydrogenase: JVH1_23200.
(3) Benzaldehyde => Benzoate. Benzaldehyde + NAD+ + H2O <=> Benzoate + NADH + H+ (R01419, EC 1.2.1.28). Catalysed by benzaldehyde dehydrogenase (NAD): JVH1_23530.

## Further reactions
* Benzylsuccinate => Benzylsuccinyl-CoA. Benzylsuccinate + Succinyl-CoA <=> Benzylsuccinyl-CoA + Succinate (R05588, EC 2.8.3.15). Catalysed by benzylsuccinate CoA-transferase BbsF subunit: JVH1_42150.
* Toluene => o-Cresol. Toluene + Oxygen + NADH + H+ <=> o-Cresol + NAD+ + H2O (R03560, EC 1.14.13.243). Catalysed by phenol/toluene 2-monooxygenase (NADH) P3/A3: isoA (JVH1_41535).
* o-Cresol => 2,3-Dihydroxytoluene. o-Cresol + Oxygen + NADH + H+ <=> 2,3-Dihydroxytoluene + NAD+ + H2O (R03608, EC 1.14.13.243). Catalysed by phenol/toluene 2-monooxygenase (NADH) P3/A3: isoA.
* Toluene => 3-Cresol. Toluene + Oxygen + NADPH + H+ <=> 3-Cresol + NADP+ + H2O (R03562, EC 1.14.13.-). Catalysed by toluene monooxygenase system protein B: isoB; toluene monooxygenase system ferredoxin subunit: isoC; toluene monooxygenase system protein D: isoD; toluene monooxygenase system protein E: isoE.
* 3-Hydroxybenzaldehyde => 3-Hydroxybenzoate. 3-Hydroxybenzaldehyde + NAD+ + H2O <=> 3-Hydroxybenzoate + NADH + H+ (R07667, EC 1.2.1.28). Catalysed by benzaldehyde dehydrogenase (NAD): JVH1_23530.
* Toluene => 4-Cresol. Toluene + NADH + H+ + Oxygen <=> 4-Cresol + NAD+ + H2O (R05666, EC 1.14.13.236). Catalysed by toluene monooxygenase system protein B: isoB; toluene monooxygenase system ferredoxin subunit: isoC; toluene monooxygenase system protein D: isoD; toluene monooxygenase system protein E: isoE.
* 4-Hydroxybenzaldehyde => 4-Hydroxybenzoate. 4-Hydroxybenzaldehyde + NAD+ + H2O <=> 4-Hydroxybenzoate + NADH + H+ (R01293, EC 1.2.1.28). Catalysed by benzaldehyde dehydrogenase (NAD): JVH1_23530.
* 4-Methylcatechol => 3-Methyl-cis,cis-hexadienedioate. 4-Methylcatechol + Oxygen <=> 3-Methyl-cis,cis-hexadienedioate (R05299, EC 1.13.11.1). Catalysed by catechol 1,2-dioxygenase: JVH1_19015, catA (JVH1_24605), catA (JVH1_25415).
* 3-Methyl-cis,cis-hexadienedioate => 4-Methylmuconolactone. 4-Methylmuconolactone <=> 3-Methyl-cis,cis-hexadienedioate (R05300, EC 5.5.1.1). Catalysed by muconate cycloisomerase: JVH1_25420.
* 3-Methyl-cis,cis-hexadienedioate <=> 3-Methylmuconolactone (R09229, EC 5.5.1.1). Catalysed by muconate cycloisomerase: JVH1_25420.
